Exchange and demand reactions in Clostridium botulinum Ba4 str. 657
Subsystem of 515621.3 (emmamglass/PATHGENN), a genome-scale metabolic model of Clostridium botulinum Ba4 str. 657. It holds 52 reactions.

Boundary reactions, extracellular, both ways: BIOT; Thyminose; L-Tyrosine; L-Leucine; Mn2+; Nitrate; Co2+; Folate; Trithionate; Citrulline; Tetrathionate; L-Phenylalanine; L-Valine; Thiamin; Deoxyuridine; Ca2+; Cl-; Mg; Na+; L-Methionine; Nicotinamide; PAN; Phosphate; Fe2+; Riboflavin; Pyridoxol; Inosine; L-Proline; L-Tryptophan; L-Histidine; K+; H+; Nitrite; H2O; methymenaquinol 7; Sulfite; D-mannose-6-phosphate; Menaquinol 8; L-Alanine; L-Arginine; L-Asparagine; L-Aspartate; L-Cysteine; L-Glutamine; L-Glutamate; Glycine; L-Isoleucine; L-Lysine; L-Serine; L-Threonine; D-Glucose.
Boundary reactions, cytosol, leaves the system: Biomass.